One subsystem of AGORA2 Escherichia coli 97 0007, a genome-scale metabolic model of Escherichia coli 97 0007, version 2.01: 21 reactions and 23 genes.

- Acetyl-CoA + Butanoyl-CoA <-> 3-Oxohexanoyl-CoA + CoA in the cytosol. acetyl-CoA C-acyltransferase (butanoyl-CoA) (r) (EC 2.3.1.16), encoded by (WP_000531969.1 or BD66_RS03005 or WP_000438736.1 or BD66_RS10765) or (BD66_RS10765 or BD66_RS03005 or BD66_RS08375 or WP_000656027.1).
- Acetyl-CoA + Hexanoyl-CoA (n-C6:0CoA) <-> 3-Oxooctanoyl-CoA + CoA in the cytosol. acetyl-CoA C-acyltransferase (hexanoyl-CoA) (r) (EC 2.3.1.16), encoded by WP_000531969.1 or BD66_RS03005 or WP_000438736.1 or BD66_RS10765.
- Acetyl-CoA + Octanoyl-CoA (n-C8:0CoA) <-> 3-Oxodecanoyl-CoA + CoA in the cytosol. acetyl-CoA C-acyltransferase (octanoyl-CoA) (r) (EC 2.3.1.16), encoded by WP_000531969.1 or WP_000438736.1 or BD66_RS03005 or BD66_RS10765.
- Acetyl-CoA + Decanoyl-CoA (n-C10:0CoA) <-> 3-Oxododecanoyl-CoA + CoA in the cytosol. acetyl-CoA C-acyltransferase (decanoyl-CoA) (r) (EC 2.3.1.16), encoded by BD66_RS10765 or WP_000531969.1 or BD66_RS03005 or WP_000438736.1.
- Acetyl-CoA + Dodecanoyl-CoA (n-C12:0CoA) <-> 3-Oxotetradecanoyl-CoA + CoA in the cytosol. acetyl-CoA C-acyltransferase (dodecanoyl-CoA) (r) (EC 2.3.1.16), encoded by WP_000531969.1 or BD66_RS03005 or WP_000438736.1 or BD66_RS10765.
- Acetyl-CoA + Tetradecanoyl-CoA (n-C14:0CoA) <-> 3-oxopalmitoyl-CoA(4-) + CoA in the cytosol. acetyl-CoA C-acyltransferase (tetradecanoyl-CoA) (r) (EC 2.3.1.16), encoded by BD66_RS10765 or WP_000531969.1 or WP_000438736.1 or BD66_RS03005.
- H2O + O-Acylcarnitine <-> R total + L-Carnitine + H+ in the cytosol. O-Acylcarnitine acylhydrolase, encoded by BD66_RS19180 or WP_000815433.1.
- L-Carnitine + crotonobetainyl-CoA <-> L-Carnitinyl-CoA + crotonobetaine in the cytosol. crotonobetainyl-CoA: carnitine CoA transferase (EC 2.8.3.21), encoded by BD66_RS22680.
- gamma-butyrobetainyl-CoA + NAD+ <-> crotonobetainyl-CoA + H+ + NADH in the cytosol. Butyrobetainyl-CoA conversion to crotonobetainyl-CoA, no gene assigned.
- cis,cis-11,14-eicosadienoyl-CoA + H2O -> CoA + Cis,Cis-11,14-Eicosadienoic Acid + H+ in the cytosol. Acylcoa Hydrolase, Cis, Cis-11, 14-Eicosadienoyl Coenzyme A, encoded by BD66_RS11645 or BD66_RS21035.
- (13Z,16Z)-Docosadi-13,16-enoyl-CoA + H2O <-> CoA + 13,16-Docosadienoic acid + 2 H+ in the cytosol. (13Z,16Z)-Docosadi-13,16-enoyl-CoA hydrolase, encoded by BD66_RS11645 or BD66_RS21035.
- H2O + Octanoyl-ACP (n-C8:0ACP) -> acyl carrier protein + H+ + octanoate (n-C8:0) in the cytosol. fatty-acyl-ACP hydrolase (EC 3.1.2.21), encoded by BD66_RS11645 or BD66_RS21035.
- acyl carrier protein + Acetyl-CoA <-> Acetyl-ACP + CoA in the cytosol. Acetyl Coenzyme A Acp Transacylase (EC 2.3.1.38), encoded by (BD66_RS16745 or BD66_RS17575) and BD66_RS16765.
- Decanoyl-ACP (n-C10:0ACP) + H2O <-> acyl carrier protein + caprate + H+ in the cytosol. fatty-acyl-ACP hydrolase, encoded by BD66_RS21035 or BD66_RS11645.
- acyl carrier protein + Malonyl-CoA <-> CoA + Malonyl-[acyl-carrier protein] in the cytosol. Malonyl Coenzyme A-Acp Transacylase (EC 2.3.1.85), encoded by BD66_RS17570 or BD66_RS16760 or BD66_RS27585.
- (S)-3-Hydroxyacyl-CoA + NAD+ <-> 3-Oxoacyl-CoA + H+ + NADH in the cytosol. (3S)-3-Hydroxyacyl-CoA:NAD+ oxidoreductase, encoded by BD66_RS10770 or BD66_RS03000.
- clupanodonyl CoA + H2O -> clupanodonic acid + CoA + H+ in the cytosol. Palmitoyl Coenzyme A Hydrolase (EC 3.1.2.2), encoded by BD66_RS21035 or BD66_RS11645.
- 11Z,14Z,17Z-Eicosatrienoyl Coenzyme A + H2O -> 11,14,17-Eicosatrienoic acid + CoA + H+ in the cytosol. Palmitoyl Coenzyme A Hydrolase (EC 3.1.2.2), encoded by BD66_RS11645 or BD66_RS21035.
- adrenyl coenzyme A + H2O -> adrenic acid + CoA + H+ in the cytosol. Palmitoyl Coenzyme A Hydrolase (EC 3.1.2.2), encoded by BD66_RS21035 or BD66_RS11645.
- O2 + Palmitoyl-CoA (n-C16:0CoA) + All-trans-Retinol -> Retinyl Palmitate + CoA + H2O in the cytosol. Palmitoyl-CoA:retinol O-acyltransferase, encoded by WP_000086716.1 or BD66_RS10975 or WP_000582946.1.
- H2O + leukotriene C4(2-) <-> L-glutamate + Leukotriene D4 in the cytosol. (5-Glutamyl)-Peptide:Amino-Acid 5-Glutamyltransferase Arachidonic Acid Metabolism (EC 3.4.19.14), encoded by WP_000568414.1.

Subsystem: Fatty acid oxidation